One subsystem of AGORA2 Clostridium bolteae 90B3, a genome-scale metabolic model of Clostridium bolteae 90B3, version 2.01: 26 reactions and 44 genes.

1. 2-Deoxy-D-glucose 6-phosphate phosphohydrolase, EC 3.1.3.68
   2-Deoxy-D-glucose 6-phosphate + H2O ⇌ 2-deoxy-D-glucose + H+ + phosphate  (cytosol)
   Genes: WP_002575980.1

2. 1,4-beta-D-Glucan glucohydrolase, EC 3.2.1.21
   cellobiose + H2O → 2 D-glucose  (cytosol)
   Genes: HMPREF1089_RS15420 or HMPREF1089_RS03415 or WP_002577775.1 or WP_002574036.1 or HMPREF1089_RS10290

3. D Glucose 1 phosphate D glucose 1 phosphate 6 phosphotransferase
   2 D-Glucose 1-phosphate + H+ ⇌ Alpha-D-Glucose 1,6-bisphosphate + D-glucose  (cytosol)
   Genes: WP_002564686.1

4. beta-glucosidase (methyl-alpha-D-glucoside), EC 3.2.1.21
   H2O + alpha-Methyl-D-glucoside ⇌ D-glucose + methanol  (cytosol)
   Genes: HMPREF1089_RS03415 or HMPREF1089_RS15420 or WP_002577775.1 or WP_002574036.1 or HMPREF1089_RS10290

5. beta-glucosidase, EC 3.2.1.21
   H2O + beta-Methylglucoside ⇌ D-glucose + methanol  (cytosol)
   Genes: WP_002574036.1 or HMPREF1089_RS10290 or HMPREF1089_RS15420 or HMPREF1089_RS03415 or WP_002577775.1

6. Sucrose:sucrose 1F-beta-D-fructosyltransferase
   2 Sucrose ⇌ 1F-beta-D-Fructosylsucrose + D-glucose  (cytosol)
   Genes: HMPREF1089_RS08665 or WP_002575051.1

7. Maltodextrin glucosidase (dextrin), EC 3.2.1.20
   Dextrin + 5 H2O → 6 D-glucose  (cytosol)
   Genes: HMPREF1089_RS01895 or HMPREF1089_RS25895

8. beta-fructofuranosidase, EC 3.2.1.26
   H2O + Sucrose 6-phosphate → D-Fructose + D-Glucose 6-phosphate  (cytosol)
   Genes: HMPREF1089_RS09325 or HMPREF1089_RS21675

9. glycogen synthase (ADPGlc), EC 2.4.1.21
   ADP alpha-D-glucoside(2-) → ADP + Glycogen + H+  (cytosol)
   Genes: HMPREF1089_RS05085

10. glycogen phosphorylase
   Glycogen + phosphate → D-Glucose 1-phosphate  (cytosol)
   Genes: HMPREF1089_RS23075 or HMPREF1089_RS08675

11. 3 phospho D glyceroyl phosphate alpha D glucose 1 phosphate 6 phosphotransferase
   3-Phospho-D-glyceroyl phosphate + D-Glucose 1-phosphate → 3-Phospho-D-glycerate + Alpha-D-Glucose 1,6-bisphosphate  (cytosol)
   Genes: HMPREF1089_RS13195 or WP_002574359.1 or HMPREF1089_RS00195 or HMPREF1089_RS25885 or WP_002564617.1 or HMPREF1089_RS00445 or HMPREF1089_RS09390 or HMPREF1089_RS04660 or WP_002575739.1 or WP_002565848.1 or WP_002576307.1 or HMPREF1089_RS13225 or WP_002576277.1 or WP_002578738.1

12. Glucose-1-phosphate cytidylyltransferase (EC 2.7.7.33)
   CTP + D-Glucose 1-phosphate + H+ ⇌ CDPglucose + Diphosphate  (cytosol)
   Genes: WP_024725914.1 or HMPREF1089_RS23465

13. Isomaltose 6-alpha-D-glucanohydrolase, EC 3.2.1.10
   H2O + Isomaltose, Brachiose → 2 D-glucose  (cytosol)
   Genes: HMPREF1089_RS25895 or HMPREF1089_RS01895

14. maltose-6-phosphate hydrolase, EC 3.2.1.122
   H2O + Maltose 6-phosphate → D-Glucose 6-phosphate + D-glucose  (cytosol)

15. trehalose-6-phosphate hydrolase, EC 3.2.1.93
   H2O + alpha,alpha-Trehalose 6-phosphate → D-Glucose 6-phosphate + D-glucose  (cytosol)
   Genes: HMPREF1089_RS23685

16. Amylomaltase (maltotriose), EC 2.4.1.25
   Maltose + maltotriose → D-glucose + Maltotetraose  (cytosol)
   Genes: HMPREF1089_RS19765 or HMPREF1089_RS23065

17. Amylomaltase (maltotetraose), EC 2.4.1.25
   Maltose + Maltotetraose → D-glucose + maltopentaose  (cytosol)
   Genes: HMPREF1089_RS19765 or HMPREF1089_RS23065

18. Amylomaltase (maltopentaose), EC 2.4.1.25
   Maltose + maltopentaose → D-glucose + Maltohexaose  (cytosol)
   Genes: HMPREF1089_RS23065 or HMPREF1089_RS19765

19. Amylomaltase (maltohexaose), EC 2.4.1.25
   Maltose + Maltohexaose → D-glucose + maltoheptaose  (cytosol)
   Genes: HMPREF1089_RS19765 or HMPREF1089_RS23065

20. Maltodextrin glucosidase (maltoheptaose), EC 3.2.1.1
   H2O + maltoheptaose → D-glucose + Maltohexaose  (cytosol)
   Genes: HMPREF1089_RS25895 or HMPREF1089_RS01895

21. Maltodextrin glucosidase (maltohexaose), EC 3.2.1.1
   H2O + Maltohexaose → D-glucose + maltopentaose  (cytosol)
   Genes: HMPREF1089_RS01895 or HMPREF1089_RS25895

22. Maltodextrin glucosidase (maltopentaose), EC 3.2.1.1
   H2O + maltopentaose → D-glucose + Maltotetraose  (cytosol)
   Genes: HMPREF1089_RS25895 or HMPREF1089_RS01895

23. Maltodextrin glucosidase (maltotetraose), EC 3.2.1.1
   H2O + Maltotetraose → D-glucose + maltotriose  (cytosol)
   Genes: HMPREF1089_RS25895 or HMPREF1089_RS01895

24. Maltodextrin Glucosidase (Maltotriose), EC 3.2.1.20
   H2O + maltotriose → D-glucose + Maltose  (cytosol)
   Genes: HMPREF1089_RS25895 or HMPREF1089_RS01895

25. Alpha-Glucosidase, EC 3.2.1.20
   H2O + Maltose → 2 D-glucose  (cytosol)
   Genes: (HMPREF1089_RS25895 or HMPREF1089_RS01895) or (WP_002574799.1 or HMPREF1089_RS27275 or WP_002576888.1) or (HMPREF1089_RS25900 or WP_002578931.1)

26. maltose O-acetyltransferase, EC 2.3.1.79
   Acetyl-CoA + Maltose ⇌ Acetyl-maltose + CoA  (cytosol)
   Genes: WP_002573949.1 or HMPREF1089_RS22285 or HMPREF1089_RS03225 or WP_002577654.1

Subsystem: Starch and sucrose metabolism